Methionine Metabolism in Bifidobacterium adolescentis ATCC 15703
Subsystem of Bifidobacterium_adolescentis_ATCC_15703_BiGG (Anna-cell/mimeco), a genome-scale metabolic model of Bifidobacterium adolescentis ATCC 15703. It holds 21 reactions and 12 genes.
The model file names no subsystems; reactions are grouped by the subsystem or pathway that their identifiers have in BiGG, VMH, KEGG or MetaCyc, so a group may be only a fragment of its pathway.

1. Homoserine O trans acetylase (HSERTA), EC 2.3.1.31
   Acetyl-CoA + L-Homoserine <=> CoA + O Acetyl L homoserine  (cytosol)
   Genes: BAD_RS03185 [WP_003808765_1] or BAD_RS07565 [WP_011743723_1]

2. O acetylhomoserine  thiol  lyase (AHSERL2), EC 2.5.1.49
   Hydrogen sulfide + O Acetyl L homoserine => Acetate + H+ + L-Homocysteine  (cytosol)
   Genes: BAD_RS02235 [WP_003808298_1] or BAD_RS03185 [WP_003808765_1] or BAD_RS02705 [WP_011742956_1]

3. Adenosylhomocysteinase (AHCi), EC 3.3.1.1
   S-Adenosyl-L-homocysteine + H2O <=> Adenosine + L-Homocysteine  (cytosol)

4. Cystathionine beta synthase (CYSTS), EC 4.2.1.22
   L-Homocysteine + L-Serine => L-Cystathionine + H2O  (cytosol)
   Genes: BAD_RS02600 [WP_021913663_1]

5. Cystathionine g lyase (CYSTGL), EC 4.4.1.1
   L-Cystathionine + H2O => 2-Oxobutanoate + L-Cysteine + Ammonium  (cytosol)
   Genes: BAD_RS02705 [WP_011742956_1]

6. Metb1 (METB1), EC 2.5.1.48
   L-Cysteine + O Acetyl L homoserine => Acetate + L-Cystathionine + H+  (cytosol)
   Genes: BAD_RS02705 [WP_011742956_1]

7. Cystathionine b-lyase (CYSTL), EC 4.4.1.8
   L-Cystathionine + H2O => L-Homocysteine + Ammonium + Pyruvate  (cytosol)
   Genes: BAD_RS03380 [WP_003808927_1] or BAD_RS02705 [WP_011742956_1]

8. Homocysteine S-methyltransferase (HCYSMT), EC 2.1.1.10
   S-Adenosyl-L-methionine + L-Homocysteine => S-Adenosyl-L-homocysteine + H+ + L-Methionine  (cytosol)
   Genes: WP_080505115.1

9. S-adenosylhomocysteine nucleosidase (AHCYSNS), EC 3.2.2.9
   S-Adenosyl-L-homocysteine + H2O => Adenine + S-Ribosyl-L-homocysteine  (cytosol)
   Genes: mtnN [WP_003807845_1]

10. S-ribosylhomocysteine cleavage enzyme (RHCCE), EC 4.4.1.21
   S-Ribosyl-L-homocysteine => 4,5-dihydroxy-2,3-pentanedione + L-Homocysteine  (cytosol)
   Genes: BAD_RS02615 [WP_011742946_1]

11. 4,5-dihydroxy-2,3-pentanedione cyclization (spontaneous) (DHPTDCs2)
   4,5-dihydroxy-2,3-pentanedione => (2R,4S)-2-methyl-2,4-dihydroxydihydrofuran-3-one  (cytosol)
   Genes: none (spontaneous)

12. (2R,4S)-2-methyl-2,3,3,4-tetrahydroxytetrahydrofuran synthesis (spontaneous) (MTHTHFSs)
   H2O + (2R,4S)-2-methyl-2,4-dihydroxydihydrofuran-3-one => (2R,4S)-2-methyl-2,3,3,4-tetrahydroxytetrahydrofuran  (cytosol)
   Genes: none (spontaneous)

13. Homocysteine Methyltransferase (HCYSMT2), EC 2.1.1.10
   L-Homocysteine + S-Methyl-L-methionine => H+ + 2 L-Methionine  (cytosol)
   Genes: WP_080505115.1

14. Methionine adenosyltransferase (METAT), EC 2.5.1.6
   ATP + H2O + L-Methionine => S-Adenosyl-L-methionine + Phosphate + Diphosphate  (cytosol)
   Genes: metK [WP_011742983_1]

15. Cytosine 5 methyltransferase (CYTOM), EC 2.1.1.37
   S-Adenosyl-L-methionine + Cytosine <=> S-Adenosyl-L-homocysteine + H+ + 5-Methylcytosine  (cytosol)
   Genes: dcm [WP_011743555_1]

16. Methionine synthase (METS), EC 2.1.1.13
   5-Methyltetrahydrofolate + L-Homocysteine => H+ + L-Methionine + 5,6,7,8-Tetrahydrofolate  (cytosol)
   Genes: metE [WP_011743157_1]

17. METS (METS_1), EC 2.1.1.13
   5-Methyltetrahydrofolate + L-Homocysteine => L-Methionine + 5,6,7,8-Tetrahydrofolate  (cytosol)
   Genes: metE [WP_011743157_1]

18. O-succinylhomoserine lyase (L-cysteine) (SHSL1), EC 2.5.1.48
   L-Cysteine + O-Succinyl-L-homoserine => L-Cystathionine + H+ + Succinate  (cytosol)
   Genes: BAD_RS03185 [WP_003808765_1] or BAD_RS02705 [WP_011742956_1]

19. Homoserine O-succinyltransferase (HSST), EC 2.3.1.46
   L-Homoserine + Succinyl-CoA => CoA + O-Succinyl-L-homoserine  (cytosol)
   Genes: BAD_RS07565 [WP_011743723_1]

20. O-succinylhomoserine lyase (H2S) (SHSL2r), EC 2.5.1.48
   Hydrogen sulfide + O-Succinyl-L-homoserine => H+ + L-Homocysteine + Succinate  (cytosol)
   Genes: BAD_RS03185 [WP_003808765_1] or BAD_RS02705 [WP_011742956_1]

21. O succinylhomoserine lyase  elimination   reversible (SHSL4r), EC 4.2.99.9
   H2O + O-Succinyl-L-homoserine => 2-Oxobutanoate + H+ + Ammonium + Succinate  (cytosol)
   Genes: BAD_RS02705 [WP_011742956_1]